SRR9205708.asm1 (Gibbons-Lab/2021_microbiome_course_data): Secondary transporters
Organism: an organism or community that the file does not name
5 reactions and 5 genes.
The model file names no subsystems; reactions are grouped by the subsystem or pathway that their identifiers have in BiGG, VMH, KEGG or MetaCyc, so a group may be only a fragment of its pathway.

1. CAt6
   Calcium [cytosol] + Sodium [extracellular space] <-> Calcium [extracellular space] + Sodium [cytosol]
   Genes: k141_99_169

2. GALt2_3
   Beta D-Galactose [extracellular space] + H+ [extracellular space] -> Beta D-Galactose [cytosol] + H+ [cytosol]

3. NAt6
   H+ [extracellular space] + Sodium [extracellular space] -> H+ [cytosol] + Sodium [cytosol]
   Genes: k141_162_106 or k141_76_6

4. D sorbitol transport in via proton symport
   H+ [extracellular space] + D-Sorbitol [extracellular space] -> H+ [cytosol] + D-Sorbitol [cytosol]
   Genes: k141_155_116

5. Major Facilitator(MFS) TCDB:2.A.1.14.6
   Sodium [extracellular space] + Phosphate [extracellular space] -> Sodium [cytosol] + Phosphate [cytosol]
   Genes: k141_49_24